One subsystem of AGORA2 Comamonas terrigena NBRC 13299, a genome-scale metabolic model of Comamonas terrigena NBRC 13299, version 2.01: 30 reactions and 11 genes.

1. 3-deoxy-D-manno-octulosonic-acid 8-phosphate synthease, reversible, EC 2.5.1.55
   D-Arabinose 5-phosphate + H2O + Phosphoenolpyruvate ⇌ 3-Deoxy-D-manno-octulosonate 8-phosphate + phosphate  (cytosol)
   Genes: CT3_RS13565

2. 3-deoxy-manno-octulosonate-8-phosphatase, EC 3.1.3.45
   H2O + 3-Deoxy-D-manno-octulosonate 8-phosphate → 3-Deoxy-D-manno-2-octulosonate + phosphate  (cytosol)
   Genes: CT3_RS11905

3. 3-deoxy-manno-octulosonate cytidylyltransferase, EC 2.7.7.38
   CTP + 3-Deoxy-D-manno-2-octulosonate → CMP-3-deoxy-D-manno-octulosonate + Diphosphate  (cytosol)
   Genes: CT3_RS00190

4. 3-deoxy-D-manno-octulosonic acid transferase, EC 2.4.99.13
   CMP-3-deoxy-D-manno-octulosonate + KDO-lipid IV(A) ⇌ CMP + H+ + KDO(2)-lipid IV(A)  (cytosol)

5. Endotoxin Synthesis (lauroyl transferase), EC 2.3.1.-
   Dodecanoyl-ACP (n-C12:0ACP) + KDO(2)-lipid IV(A) → acyl carrier protein + KDO(2)-lipid IV(A) with laurate  (cytosol)
   Genes: CT3_RS10740 or CT3_RS10745

6. Endotoxin Synthesis (myristoyl transferase), EC 2.3.1.-
   KDO(2)-lipid IV(A) with laurate + Myristoyl-ACP (n-C14:0ACP) → acyl carrier protein + KDO(2)-lipid (A)  (cytosol)

7. heptosyltransferase I (LPS core synthesis), EC 2.4.1.-
   ADP-L-glycero-D-manno-heptose + KDO(2)-lipid (A) → ADP + H+ + heptosyl-kdo2-lipidA  (cytosol)

8. heptosyltransferase II (LPS core synthesis), EC 2.4.1.-
   ADP-L-glycero-D-manno-heptose + heptosyl-kdo2-lipidA → ADP + H+ + heptosyl-heptosyl-kdo2-lipidA  (cytosol)

9. LPS heptose kinase I (LPS core synthesis), EC 2.7.1.166
   ATP + heptosyl-heptosyl-kdo2-lipidA → ADP + H+ + phospho-heptosyl-heptosyl-kdo2-lipidA  (cytosol)

10. heptosyltransferase III (LPS core synthesis), EC 2.4.1.-
   ADP-L-glycero-D-manno-heptose + phospho-heptosyl-heptosyl-kdo2-lipidA → ADP + H+ + heptosyl-phospho-heptosyl-heptosyl-kdo2-lipidA  (cytosol)

11. LPS heptose kinase II (LPS core synthesis), EC 2.7.1.167
   ATP + heptosyl-phospho-heptosyl-heptosyl-kdo2-lipidA → ADP + H+ + phospho-heptosyl-phospho-heptosyl-heptosyl-kdo2-lipidA  (cytosol)

12. 3-deoxy-D-manno-octulosonic acid transferase III (LPS core biosynthesis), EC 2.4.99.12
   CMP-3-deoxy-D-manno-octulosonate + phospho-heptosyl-phospho-heptosyl-heptosyl-kdo2-lipidA → CMP + H+ + kdo-phospho-heptosyl-phospho-heptosyl-heptosyl-kdo2-lipidA  (cytosol)

13. rhamnosyltransferase I (LPS core biosynthesis), EC 2.4.1.-
   dTDP-L-rhamnose + kdo-phospho-heptosyl-phospho-heptosyl-heptosyl-kdo2-lipidA → dTDP + H+ + inner core oligosaccharide lipid A (E coli)  (cytosol)

14. glucosyltransferase I (LPS core synthesis), EC 2.4.1.-
   inner core oligosaccharide lipid A (E coli) + UDPglucose → glucosyl-inner core oligosaccharide lipid A + H+ + UDP  (cytosol)

15. galactosyltransferase I (LPS core synthesis), EC 2.4.1.-
   glucosyl-inner core oligosaccharide lipid A + UDPglucose → galactosyl-glucosyl-inner core oligosaccharide lipid A + H+ + UDP  (cytosol)

16. glucosyltransferase II (LPS core synthesis), EC 2.4.1.-
   galactosyl-glucosyl-inner core oligosaccharide lipid A + UDPglucose → glucosyl-galactosyl-glucosyl-inner core oligosaccharide lipid A + H+ + UDP  (cytosol)

17. glucosyltransferase III (LPS core synthesis), EC 2.4.1.-
   glucosyl-galactosyl-glucosyl-inner core oligosaccharide lipid A + UDPglucose → glucosyl-glucosyl-galactosyl-glucosyl-inner core oligosaccharide lipid A + H+ + UDP  (cytosol)

18. heptosyltransferase IV (LPS core synthesis), EC 2.4.1.56
   ADP-L-glycero-D-manno-heptose + glucosyl-glucosyl-galactosyl-glucosyl-inner core oligosaccharide lipid A → ADP + core oligosaccharide lipid A + H+  (cytosol)

19. 3-deoxy-D-manno-octulosonic acid transferase, EC 2.4.99.12
   CMP-3-deoxy-D-manno-octulosonate + 2,3,23-Tetrakis(beta-hydroxymyristoyl)-D-glucosaminyl-1,6-beta-D-glucosamine 1,4-bisphosphate → CMP + H+ + KDO-lipid IV(A)  (cytosol)

20. sedoheptulose 7-phosphate isomerase (reversible), EC 5.3.1.-
   Sedoheptulose 7-phosphate ⇌ D-Glycero-D-manno-heptose 7-phosphate  (cytosol)

21. D-glycero-D-manno-heptose 7-phosphate kinase, EC 2.7.1.167, 2.7.7.70
   ATP + D-Glycero-D-manno-heptose 7-phosphate → ADP + D-Glycero-D-manno-heptose 1,7-bisphosphate + H+  (cytosol)

22. D-glycero-D-manno-heptose 1,7-bisphosphate phosphatase, EC 3.1.3.82, 3.1.3.83
   D-Glycero-D-manno-heptose 1,7-bisphosphate + H2O → D-Glycero-D-manno-heptose 1-phosphate + phosphate  (cytosol)

23. D-glycero-D-manno-hepose 1-phosphate adenyltransferase, EC 2.7.1.167, 2.7.7.70
   ATP + D-Glycero-D-manno-heptose 1-phosphate + H+ → ADP-D-glycero-D-manno-heptose + Diphosphate  (cytosol)

24. ADP-D-glycero-D-manno-heptose epimerase, EC 5.1.3.20
   ADP-D-glycero-D-manno-heptose → ADP-L-glycero-D-manno-heptose  (cytosol)

25. dTDP-4-dehydrorhamnose reductase, reversible, EC 1.1.1.133
   dTDP-4-dehydro-6-deoxy-L-mannose(2-) + H+ + NADPH ⇌ dTDP-L-rhamnose + NADP+  (cytosol)
   Genes: CT3_RS17570

26. UDP-3-O-acetylglucosamine deacetylase, EC 3.5.1.108
   H2O + UDP-3-O-(3-hydroxytetradecanoyl)-N-acetylglucosamine → Acetate + UDP-3-O-(3-hydroxytetradecanoyl)-D-glucosamine  (cytosol)
   Genes: CT3_RS10855

27. UDP-3-O-(3-hydroxymyristoyl)glucosamine acyltransferase, EC 2.3.1.191
   (R)-3-Hydroxytetradecanoyl-[acyl-carrier protein] + UDP-3-O-(3-hydroxytetradecanoyl)-D-glucosamine → acyl carrier protein + H+ + UDP-2,3-bis(3-hydroxytetradecanoyl)glucosamine  (cytosol)
   Genes: CT3_RS08580

28. Lipid A disaccaride synthase, EC 2.4.1.182
   2,3-Bis(3-hydroxytetradecanoyl)-beta-D-glucosaminyl 1-phosphate + UDP-2,3-bis(3-hydroxytetradecanoyl)glucosamine → H+ + Lipid A Disaccharide + UDP  (cytosol)
   Genes: ccmC [CT3_RS08560]

29. Tetraacyldisaccharide 4kinase, EC 2.7.1.130
   ATP + Lipid A Disaccharide → ADP + H+ + 2,3,23-Tetrakis(beta-hydroxymyristoyl)-D-glucosaminyl-1,6-beta-D-glucosamine 1,4-bisphosphate  (cytosol)
   Genes: CT3_RS00180

30. UDP-sugar hydrolase, EC 3.6.1.45
   H2O + UDP-2,3-bis(3-hydroxytetradecanoyl)glucosamine → 2 H+ + 2,3-Bis(3-hydroxytetradecanoyl)-beta-D-glucosaminyl 1-phosphate + UMP  (cytosol)
   Genes: CT3_RS13160

Genes: CT3_RS10740, CT3_RS10745, CT3_RS00190, CT3_RS11905, CT3_RS13565, ccmC, CT3_RS17570, CT3_RS00180, CT3_RS08580, CT3_RS10855, CT3_RS13160

Subsystem: Lipopolysaccharide biosynthesis